Organism: Saccharomyces cerevisiae S288C
Source: YMDB

## Reactions of these enzymes among the pathway's metabolites
1. PA(14:1(9Z)/14:1(9Z)) + Hydrogen Ion + Cytidine triphosphate => Pyrophosphate + CDP-DG(14:1(9Z)/14:1(9Z)); enzyme: Phosphatidate cytidylyltransferase (CDS1), Phosphatidate cytidylyltransferase, mitochondrial (TAM41)
2. CDP-DG(14:1(9Z)/14:1(9Z)) + Glycerol 3-phosphate => PGP(16:0/16:0) + Hydrogen Ion + Cytidine monophosphate; enzyme: CDP-diacylglycerol--glycerol-3-phosphate 3-phosphatidyltransferase (PGS1)
3. PGP(16:0/16:0) + water => phosphate + PG(16:0/16:0); enzyme: Phosphatidylglycerophosphatase GEP4, mitochondrial (GEP4)
4. PG(16:0/16:0) + CDP-DG(16:1(9Z)/24:1(9Z)) => Cytidine monophosphate + Hydrogen Ion + CL(14:1(9Z)/14:1(9Z)/16:1(9Z)/24:1(9Z)); enzyme: Cardiolipin synthase (CRD1)
5. CL(14:1(9Z)/14:1(9Z)/16:1(9Z)/24:1(9Z)) => 1-MLCL(0:0/16:0/16:0/16:0); enzyme: Cld1p (N1P9W4)
6. 2-MLCL(16:0/16:0/16:0/0:0) => CL(14:1(9Z)/14:1(9Z)/16:1(9Z)/24:1(9Z)); enzyme: Taz1p (N1NWI7)

## Proteins
Probable 1-acyl-sn-glycerol-3-phosphate acyltransferase (SLC1, YDL052C, P33333); Glycerol-3-phosphate O-acyltransferase 1 (GPT1, YBL011W, P32784); Glycerol-3-phosphate O-acyltransferase 2 (GPT2, YKR067W, P36148); Lysophospholipid acyltransferase (ALE1, YOR175C, Q08548); CDP-diacylglycerol--glycerol-3-phosphate 3-phosphatidyltransferase (PGS1, YCL004W, P25578); Phosphatidate cytidylyltransferase (CDS1, YBR029C, P38221); Cardiolipin synthase (CRD1, YDL142C, Q07560); Lipase 5 (TGL5, YOR081C, Q12043); Lipase 4 (TGL4, YKR089C, P36165); Phosphatidylglycerophosphatase GEP4, mitochondrial (GEP4, YHR100C, P38812); Taz1p (N1NWI7); Cld1p (N1P9W4); Mitochondrial distribution and morphology protein 35 (MDM35, YKL053C-A, O60200); Mitochondrial distribution and morphology protein 10 (MDM10, YAL010C, P18409); Maintenance of mitochondrial morphology protein 1 (MMM1, YLL006W, P41800); Mitochondrial distribution and morphology protein 34 (MDM34, YGL219C, P53083); Phosphatidate cytidylyltransferase, mitochondrial (TAM41, YGR046W, P53230); Protein UPS1, mitochondrial (UPS1, YLR193C, Q05776); Lysophosphatidic acid:oleoyl-CoA acyltransferase 1 (LOA1, YPR139C, Q06508); Mitochondrial distribution and morphology protein 12 (MDM12, YOL009C, Q92328)

## Metabolites
Coenzyme A; Glycerol 3-phosphate; Pyrophosphate; LPA(16:0/0:0); Cytidine triphosphate; Palmityl-CoA; Dihydroxyacetone phosphate; Cytidine monophosphate; NADPH; NADP; hexadec-2-enoyl-CoA; palmitoyl-CoA; hydron; water; phosphate; PA(16:0/16:1(9Z)); CL(14:1(9Z)/14:1(9Z)/16:1(9Z)/24:1(9Z)); 1-MLCL(0:0/16:0/16:0/16:0); 2-MLCL(16:0/16:0/16:0/0:0); CDP-DG(14:1(9Z)/14:1(9Z)); CDP-DG(16:1(9Z)/24:1(9Z)); PA(14:1(9Z)/14:1(9Z)); PGP(16:0/16:0); PG(16:0/16:0); Glycerone phosphate

Pathway: Cardiolipin Biosynthesis CL(14:1(9Z)/14:1(9Z)/16:1(9Z)/24:1(9Z)) (PW010638)